SRR9274664.asm1 (Gibbons-Lab/2021_microbiome_course_data): Purine and Pyrimidine Biosynthesis
Organism: an organism or community that the file does not name
28 reactions and 29 genes.
The model file names no subsystems; reactions are grouped by the subsystem or pathway that their identifiers have in BiGG, VMH, KEGG or MetaCyc, so a group may be only a fragment of its pathway.

1. Adenylosuccinate synthase (ADSS), EC 6.3.4.4
   L-Aspartate + GTP + IMP -> N6-(1,2-Dicarboxyethyl)-AMP + GDP + 2 H+ + Phosphate  (cytosol)
   Genes: k141_17_44
   Rhea 15753, 15754; KEGG R01135; MetaNetX MNXR95495

2. Adenylsuccinate lyase (ADSL1r), EC 4.3.2.2
   N6-(1,2-Dicarboxyethyl)-AMP <-> AMP + Fumarate  (cytosol)
   Genes: k141_15_298
   Rhea 16853, 16854; KEGG R01083; MetaNetX MNXR95493

3. Adenylosuccinate lyase (ADSL2r), EC 4.3.2.2
   (S)-2-[5-Amino-1-(5-phospho-D-ribosyl)imidazole-4-carboxamido]succinate <-> 5-Amino-1-(5-Phospho-D-ribosyl)imidazole-4-carboxamide + Fumarate  (cytosol)
   Genes: k141_15_298
   Rhea 23920, 23921; KEGG R04559; MetaNetX MNXR108966

4. Phosphoribosylaminoimidazolecarboxamide formyltransferase (AICART), EC 2.1.2.3
   10-Formyltetrahydrofolate + 5-Amino-1-(5-Phospho-D-ribosyl)imidazole-4-carboxamide <-> 5-Formamido-1-(5-phospho-D-ribosyl)imidazole-4-carboxamide + 5,6,7,8-Tetrahydrofolate  (cytosol)
   Genes: k141_34_41 or k141_41_70
   Rhea 22192, 22193; KEGG R04560; MetaNetX MNXR95639

5. IMP cyclohydrolase (IMPC), EC 2.1.2.3, 3.5.4.10
   H2O + IMP <-> 5-Formamido-1-(5-phospho-D-ribosyl)imidazole-4-carboxamide  (cytosol)
   Genes: k141_34_41 or k141_41_70
   Rhea 18445, 18446; KEGG R01127; MetaNetX MNXR100783

6. Phosphoribosylglycinamide formyltransferase (GARFT), EC 2.1.2.2
   10-Formyltetrahydrofolate + N1-(5-Phospho-D-ribosyl)glycinamide <-> N2-Formyl-N1-(5-phospho-D-ribosyl)glycinamide + H+ + 5,6,7,8-Tetrahydrofolate  (cytosol)
   Genes: k141_16_499 or k141_28_125 or k141_9_68
   Rhea 15053, 15054; KEGG R04325; MetaNetX MNXR99623

7. Phosphoribosylformylglycinamidine synthase (PRFGS), EC 6.3.5.3
   ATP + N2-Formyl-N1-(5-phospho-D-ribosyl)glycinamide + L-Glutamine + H2O -> ADP + 2-(Formamido)-N1-(5-phospho-D-ribosyl)acetamidine + L-Glutamate + 2 H+ + Phosphate  (cytosol)
   Genes: k141_38_136
   Rhea 17129, 17130; MetaNetX MNXR138721

8. Phosphoribosylaminoimidazole synthase (PRAIS), EC 6.3.3.1
   ATP + 2-(Formamido)-N1-(5-phospho-D-ribosyl)acetamidine -> ADP + 5-amino-1-(5-phospho-D-ribosyl)imidazole + H+ + Phosphate  (cytosol)
   Genes: k141_9_68
   Rhea 23032, 23033; MetaNetX MNXR138720

9. Phosphoribosylaminoimidazole carboxylase (AIRC2), EC 6.3.4.18
   5-amino-1-(5-phospho-D-ribosyl)imidazole + ATP + Bicarbonate -> 5-phosphoribosyl-5-carboxyaminoimidazole + ADP + H+ + Phosphate  (cytosol)
   Genes: k141_9_220
   Rhea 19317, 19318; MetaNetX MNXR95644

10. Phosphoribosylaminoimidazole carboxylase (mutase rxn) (AIRC3), EC 5.4.99.18
   5-amino-1-(5-phospho-D-ribosyl)imidazole-4-carboxylate <-> 5-phosphoribosyl-5-carboxyaminoimidazole  (cytosol)
   Genes: k141_9_220
   Rhea 13193, 13194; KEGG R07405; MetaNetX MNXR95645

11. Fumarate dependent DHORD (DHORDfum), EC 1.3.98.1
   (S)-Dihydroorotate + Fumarate -> Orotate + Succinate  (cytosol)
   Genes: k141_16_467 or k141_44_32
   Rhea 30059, 30060; KEGG R01867; MetaNetX MNXR97425

12. Orotate phosphoribosyltransferase (ORPT), EC 2.4.2.10
   Orotidine 5'-phosphate + Diphosphate <-> Orotate + 5-Phospho-alpha-D-ribose 1-diphosphate  (cytosol)
   Genes: k141_9_499
   Rhea 10380, 10381; KEGG R01870; MetaNetX MNXR102231

13. Glutamine phosphoribosyldiphosphate amidotransferase (GLUPRT), EC 2.4.2.14
   L-Glutamine + H2O + 5-Phospho-alpha-D-ribose 1-diphosphate -> L-Glutamate + Diphosphate + 5-Phospho-beta-D-ribosylamine  (cytosol)
   Genes: k141_16_561 or k141_5_65
   Rhea 14905, 14906; KEGG R01072; MetaNetX MNXR100287

14. Phosphoribosylglycinamide synthase (PRAGSr), EC 6.3.4.13
   ATP + Glycine + 5-Phospho-beta-D-ribosylamine <-> ADP + N1-(5-Phospho-D-ribosyl)glycinamide + H+ + Phosphate  (cytosol)
   Genes: k141_9_68
   KEGG R04144; MetaNetX MNXR103139

15. GAR transformylase-T (GART), EC 2.1.2.-
   ATP + Formate + N1-(5-Phospho-D-ribosyl)glycinamide -> ADP + N2-Formyl-N1-(5-phospho-D-ribosyl)glycinamide + H+ + Phosphate  (cytosol)
   Genes: k141_16_499 or k141_28_125
   Rhea 24829, 24830; KEGG R06974; MetaNetX MNXR100042

16. Aspartate carbamoyltransferase (ASPCT), EC 2.1.3.2
   L-Aspartate + Carbamoyl phosphate -> N-Carbamoyl-L-aspartate + H+ + Phosphate  (cytosol)
   Genes: k141_16_234 or k141_16_559 or (k141_16_233 and k141_16_234) or (k141_16_234 and k141_5_118)
   Rhea 20013, 20014; KEGG R01397; MetaNetX MNXR96080

17. Dihydroorotase (DHORTS), EC 3.5.2.3
   (S)-Dihydroorotate + H2O <-> N-Carbamoyl-L-aspartate + H+  (cytosol)
   Genes: k141_16_559 or k141_5_118
   Rhea 24296, 24297; KEGG R01993; MetaNetX MNXR97428

18. CTP synthase (glutamine) (CTPS2), EC 6.3.4.2
   ATP + L-Glutamine + H2O + UTP -> ADP + CTP + L-Glutamate + 2 H+ + Phosphate  (cytosol)
   Genes: k141_16_202
   Rhea 26426, 26427; KEGG R00573; MetaNetX MNXR96945

19. Dihydoorotic acid dehydrogenase (quinone8) (DHORD2)
   (S)-Dihydroorotate + Ubiquinone-8 -> Orotate + Ubiquinol-8  (cytosol)
   Genes: (k141_16_466 and k141_16_467) or (k141_16_466 and k141_44_32)
   Rhea 28687, 28688; MetaNetX MNXR97418

20. Dihydroorotic acid (menaquinone-8) (DHORD5)
   (S)-Dihydroorotate + Menaquinone 8 -> Menaquinol 8 + Orotate  (cytosol)
   Genes: k141_16_466 and k141_16_467
   Rhea 29199, 29200; MetaNetX MNXR97421

21. Dihydoorotic acid dehydrogenase  irreversible (DHORDi), EC 1.3.99.11
   (S)-Dihydroorotate + O2 -> Hydrogen peroxide + Orotate  (cytosol)
   Genes: k141_16_467 or (k141_16_466 and k141_16_467)
   Rhea 15441, 15442; MetaNetX MNXR97426

22. IMP dehydrogenase (IMPD), EC 1.1.1.205
   H2O + IMP + Nicotinamide adenine dinucleotide -> H+ + Nicotinamide adenine dinucleotide - reduced + Xanthosine 5'-phosphate  (cytosol)
   Genes: k141_15_311
   Rhea 11708, 11709; KEGG R01130; MetaNetX MNXR100830

23. GMP synthase (GMPS), EC 6.3.5.2
   ATP + Ammonium + Xanthosine 5'-phosphate -> AMP + GMP + 2 H+ + Diphosphate  (cytosol)
   Genes: k141_32_126 or k141_32_127
   Rhea 18301, 18302; KEGG R01230; MetaNetX MNXR100383

24. Guanylate kinase  GMPdATP (GK2), EC 2.7.4.8
   DATP + GMP <-> DADP + GDP  (cytosol)
   Genes: k141_39_231
   MetaNetX MNXR100145

25. GMP synthase (GMPS2), EC 6.3.5.2
   ATP + L-Glutamine + H2O + Xanthosine 5'-phosphate -> AMP + L-Glutamate + GMP + 2 H+ + Diphosphate  (cytosol)
   Genes: k141_32_126 or k141_32_127
   Rhea 11680, 11681; KEGG R01231; MetaNetX MNXR100384

26. Orotidine-5'-phosphate decarboxylase (OMPDC), EC 4.1.1.23
   H+ + Orotidine 5'-phosphate -> CO2 + UMP  (cytosol)
   Genes: k141_32_46
   Rhea 11596, 11597; KEGG R00965; MetaNetX MNXR102190

27. Phosphoribosylaminoimidazolesuccinocarboxamide synthase (PRASCSi), EC 6.3.2.6
   5-amino-1-(5-phospho-D-ribosyl)imidazole-4-carboxylate + L-Aspartate + ATP -> (S)-2-[5-Amino-1-(5-phospho-D-ribosyl)imidazole-4-carboxamido]succinate + ADP + H+ + Phosphate  (cytosol)
   Genes: k141_32_55
   Rhea 22628, 22629; KEGG R04591; MetaNetX MNXR108987

28. YUMP synthetase (YUMPS)
   Alpha-D-Ribose 5-phosphate + Uracil <-> H2O + Pseudouridine 5 phosphate  (cytosol)
   Genes: k141_31_14 or (k141_15_297 and k141_9_481)
   MetaNetX MNXR103310